Methionine and cysteine metabolism in Parabacteroides distasonis CL09T03C24
Subsystem of AGORA2 Parabacteroides distasonis CL09T03C24, a genome-scale metabolic model of Parabacteroides distasonis CL09T03C24, version 2.01. It holds 21 reactions and 30 genes.
Reactions are grouped by the subsystem they have in other AGORA2 strains.

reaction | equation | compartment | EC | gene rule | PMID
Adenosylhomocysteinase | S-Adenosyl-L-homocysteine + Water <-> Adenosine + L-homocysteine | cytoplasm | 3.3.1.1 | WP_008778787.1 or HMPREF1059_RS06425 | -
O-Acetyl-L-homoserine acetate-lyase | O-Acetyl-L-homoserine + Reduced thioredoxin + thiosulfate(2-) <-> Acetate + proton + L-homocysteine + Sulfite + Oxidized thioredoxin | cytoplasm | 2.5.1.49 | HMPREF1059_RS14245 or HMPREF1059_RS20710 | -
cysteine synthase (Thiosulfate) | O-Acetyl-L-serine + Reduced thioredoxin + thiosulfate(2-) <-> Acetate + L-cysteine + proton + Sulfite + Oxidized thioredoxin | cytoplasm | 2.5.1.47 | HMPREF1059_RS01795 | -
Cysteine Desulfhydrase | L-cysteine + Water -> Hydrogen sulfide + Ammonium + Pyruvate | cytoplasm | 4.4.1.1 | WP_005862585.1 or HMPREF1059_RS01735 or HMPREF1059_RS07245 or WP_008778607.1 | -
O-acetylhomoserine (thiol)-lyase | O-Acetyl-L-homoserine + Hydrogen sulfide -> Acetate + proton + L-homocysteine | cytoplasm | 2.5.1.49 | 999417.3.2923.peg or 999417.3.4246.peg | -
Cystathionine Beta-Synthase | L-homocysteine + L-serine -> L-cystathionine + Water | cytoplasm | 4.2.1.22 | 999417.3.364_5.peg | -
cystathionine b-lyase | L-cystathionine + Water -> L-homocysteine + Ammonium + Pyruvate | cytoplasm | 4.4.1.8 | 999417.3.351.peg | -
Methionine Synthase | 5-Methyltetrahydrofolate + L-homocysteine -> proton + L-methionine + 5,6,7,8-Tetrahydrofolate | cytoplasm | 2.1.1.13 | 999417.3.1960.peg | -
Methionine Adenosyltransferase | ATP + Water + L-methionine -> S-Adenosyl-L-methionine + hydrogenphosphate + Diphosphate | cytoplasm | 2.5.1.6 | HMPREF1059_RS15080 | -
S-adenosyl-L-methionine:S-adenosyl-L-methionine 3-amino-3-carboxypropyltransferase | 3 S-Adenosyl-L-methionine <-> 3 5-Methylthioadenosine + 4 proton + Nicotianamine | cytoplasm | - | HMPREF1059_RS01795 | -
methionine g lyase | Water + L-methionine -> 2-Oxobutanoate + Methanethiol + Ammonium | cytoplasm | 4.4.1.11 | HMPREF1059_RS08910 | -
L-methionine methanethiol-lyase | L-methionine <-> 2-Aminobut-2-enoate + Methanethiol | cytoplasm | - | HMPREF1059_RS08910 | -
L-methionine-S-oxide reductase, reversible | L-Methionine Sulfoxide + Reduced thioredoxin <-> Water + L-methionine + Oxidized thioredoxin | cytoplasm | 1.8.4.13, 1.8.4.14 | HMPREF1059_RS07420 | -
3-sulfolactate bisulfite-lyase | 3-Sulfolactate <-> proton + Pyruvate + Sulfite | cytoplasm | - | HMPREF1059_RS17465 or FQN59_RS10985 | -
3-Mercaptopyruvate:Cyanide Sulfurtransferase | 3-mercaptopyruvate + Sulfite -> Pyruvate + thiosulfate(2-) | cytoplasm | 2.8.1.2 | HMPREF1059_RS14280 or HMPREF1059_RS08540 | -
cysteine synthase | O-Acetyl-L-serine + Hydrogen sulfide -> Acetate + L-cysteine + proton | cytoplasm | 2.5.1.47 | 999417.3.364_5.peg | -
O-succinylhomoserine lyase (H2S), irreversible | Hydrogen sulfide + O-Succinyl-L-homoserine -> proton + L-homocysteine + Succinate | cytoplasm | 4.2.99.9 | HMPREF1059_RS14245 or HMPREF1059_RS20710 | -
homoserine O-succinyltransferase | L-homoserine + Succinyl-CoA -> Coenzyme A + O-Succinyl-L-homoserine | cytoplasm | 2.3.1.46 | 999417.3.3949.peg | -
3-Mercaptopyruvate Sulfurtransferase | hydrogen cyanide + 3-mercaptopyruvate -> proton + Pyruvate + thiocyanate | cytoplasm | 2.8.1.2 | HMPREF1059_RS08540 or HMPREF1059_RS14280 | -
Serine acetyltransferase (EC 2.3.1.30) | Acetyl-CoA + L-serine -> O-Acetyl-L-serine + Coenzyme A | cytoplasm | 2.3.1.30 | 999417.3.1398_3.peg or 999417.3.1402_4.peg or 999417.3.1816_4.peg or 999417.3.1847_3.peg or 999417.3.214_1.peg or 999417.3.3389_4.peg or 999417.3.998_1.peg | -
L-Serine Ammonia-Lyase Ec:4.3.1.17 | L-serine -> Ammonium + Pyruvate | cytoplasm | 4.3.1.17 | HMPREF1059_RS20065 and HMPREF1059_RS20065 | -

Genes: WP_008778787.1, HMPREF1059_RS06425, 999417.3.2923.peg, 999417.3.4246.peg, HMPREF1059_RS14245, HMPREF1059_RS20710, HMPREF1059_RS01795, WP_005862585.1, HMPREF1059_RS01735, HMPREF1059_RS07245, WP_008778607.1, 999417.3.364_5.peg, 999417.3.351.peg, HMPREF1059_RS14280, HMPREF1059_RS08540, 999417.3.3949.peg, HMPREF1059_RS15080, HMPREF1059_RS08910, 999417.3.1960.peg, HMPREF1059_RS07420, 999417.3.1398_3.peg, 999417.3.1402_4.peg, 999417.3.1816_4.peg, 999417.3.1847_3.peg, 999417.3.214_1.peg, 999417.3.3389_4.peg, 999417.3.998_1.peg, HMPREF1059_RS17465, FQN59_RS10985, HMPREF1059_RS20065